Organism: Bos taurus
Category: Metabolic

Summary
A triglyceride (TG, triacylglycerol, TAG, or triacylglyceride) is an ester derived from glycerol and three fatty acids. Triglycerides are the main constituents of body fat in humans and other animals, as well as vegetable fat. They are also present in the blood to enable the bidirectional transference of adipose fat and blood glucose from the liver, and are a major component of human skin oils (Wikipedia). De novo biosynthesis of triglycerides is also known as the phosphatidic acid pathway, and it is mainly associated with the liver and adipose tissue. All membrane-localized enzymes are coloured dark green in the image. First, dihydroxyacetone phosphate (or glycerone phosphate) from glycolysis is used by the cytosolic enzyme glycerol-3-phosphate dehydrogenase [NAD(+)] to synthesize sn-glycerol 3-phosphate. Second, the mitochondrial outer membrane enzyme glycerol-3-phosphate acyltransferase esterifies an acyl-group to the sn-1 position of sn-glycerol 3-phosphate to form 1-acyl-sn-glycerol 3-phosphate (lysophosphatidic acid or LPA). The next three steps are localized to the endoplasmic reticulum membrane. The enzyme 1-acyl-sn-glycerol-3-phosphate acyltransferase converts LPA into phosphatidic acid (1,2-diacyl-sn-glycerol 3-phosphate) by esterifying an acyl-group to the sn-2 position of the glycerol backbone. Next, magnesium-dependent phosphatidate phosphatase catalyzes the conversion of phosphatidic acid into diacylglycerol. Last, the enzyme diacylglycerol O-acyltransferase synthesizes triacylglycerol from diacylglycerol and a fatty acyl-CoA.

Steps
1. NADH + Dihydroxyacetone phosphate + Hydrogen Ion => NAD + Glycerol 3-phosphate; enzyme: Glycerol-3-phosphate dehydrogenase [NAD(+)], cytoplasmic (GPD1)
2. Palmitoleyl-CoA + Glycerol 3-phosphate => Coenzyme A + LPA(16:1(9Z)/0:0); enzyme: Dihydroxyacetone phosphate acyltransferase (GNPAT)
3. Transport: LPA(16:1(9Z)/0:0) [Mitochondrial Outer Membrane] => LPA(16:1(9Z)/0:0) [Endoplasmic Reticulum Membrane]
4. Gondoyl-CoA + LPA(16:1(9Z)/0:0) => Coenzyme A + PA(16:1(9Z)/20:1(11Z)); enzyme: 1-acyl-sn-glycerol-3-phosphate acyltransferase alpha (AGPAT1)
5. PA(16:1(9Z)/20:1(11Z)) + Water => DG(16:1(9Z)/20:1(11Z)/0:0) + Phosphate; enzyme: Lipin 1 (LPIN1)
6. Tetracosanoyl-CoA + DG(16:1(9Z)/20:1(11Z)/0:0) => Coenzyme A + TG(16:1(9Z)/20:1(11Z)/24:0); enzyme: Diacylglycerol O-acyltransferase 1 (DGAT1)

Linked pathways
Glycolysis via Dihydroxyacetone phosphate

Proteins
Glycerol-3-phosphate dehydrogenase [NAD(+)], cytoplasmic (GPD1, Q5EA88); Dihydroxyacetone phosphate acyltransferase (GNPAT, A4IF87); Lipin 1 (LPIN1, E1BPE8); Diacylglycerol O-acyltransferase 1 (DGAT1, Q8MK44); 1-acyl-sn-glycerol-3-phosphate acyltransferase alpha (AGPAT1, Q95JH2)

Metabolites
Coenzyme A; DG(16:1(9Z)/20:1(11Z)/0:0); Dihydroxyacetone phosphate; Glycerol 3-phosphate; Gondoyl-CoA; Hydrogen Ion; LPA(16:1(9Z)/0:0); NAD; NADH; PA(16:1(9Z)/20:1(11Z)); Palmitoleyl-CoA; Phosphate; TG(16:1(9Z)/20:1(11Z)/24:0); Tetracosanoyl-CoA; Water

References
PMID 8944226

Pathway: De Novo Triacylglycerol Biosynthesis TG(16:1(9Z)/20:1(11Z)/24:0) (SMP0074425, PW075441)